Pantoea.dispersa_21_model (LanCong07/maize): Aromatic Compounds Degradation, Nicotinic acid pathway
Organism: Pantoea dispersa
6 reactions and 1 gene.
The model file names no subsystems; reactions are grouped by the subsystem or pathway that their identifiers have in BiGG, VMH, KEGG or MetaCyc, so a group may be only a fragment of its pathway.

reaction | equation | compartment | EC | gene rule | PMID
NACHY: Nicotinic acid 6 Hydroxylase | Nicotinate + 0.5 O2 => 6-Hydroxynicotinate | cytosol | - | bin2_fa_117 | -
6HNACMO: 6 hydroxynicotinic acid monooxygenase | 6-Hydroxynicotinate + 2 H+ + NADH + O2 => CO2 + 2,5-Dihydroxypyridine + H2O + NAD+ | cytosol | 1.14.13.114 | - | -
PYRDOX: 2 5 dihydroxypyridine dioxygenase | 2,5-Dihydroxypyridine + O2 => H+ + N-Formyl maleamic acid | cytosol | 1.13.11.9 | - | -
NFMLDF: N Formyl maleate deformylase | H2O + N-Formyl maleamic acid => Formate + H+ + Maleamate | cytosol | 3.5.1.106 | - | -
PYRZAM: Pyrazinamidase | H2O + Maleamate => Maleate + Ammonium | cytosol | 3.5.1.107 | - | -
MALEI: Maleate cis trans isomerase | Maleate <=> Fumarate | cytosol | 5.2.1.1 | - | -